Model Exported from COBRA Toolbox (emilpaulitz/PCM): MetaCyc:pentose phosphate pathway (oxidative branch) I
Organism: an organism or community that the file does not name
4 reactions and 9 genes.

reaction | equation | compartment | EC | gene rule | PMID
D-glucose-6-phosphate:NADP+ 1-oxidoreductase | Nicotinamide adenine dinucleotide phosphate + D-Glucose 6-phosphate -> Nicotinamide adenine dinucleotide phosphate - reduced + 3 H+, proton + Glucono-delta-lactone-6-phosphate | chloroplast | 1.1.1.49 | LOC11424460 or LOC11440318 or LOC25481550 or lcl_NC_053048.1_prot_XP_003621754.2_670 or lcl_NC_053049.1_prot_XP_039684317.1_1974 or lcl_NC_053049.1_prot_XP_039684899.1_568 | -
6-Phosphogluconolactonase | H2O, water + Glucono-delta-lactone-6-phosphate -> H+, proton + 6-Phospho-D-gluconate | chloroplast | 3.1.1.31 | LOC11437926 or LOC25482355 | -
6PG dehydrogenase | Nicotinamide adenine dinucleotide + 6-Phospho-D-gluconate <-> Nicotinamide adenine dinucleotide - reduced + CO2, carbon dioxide + Ribulose 5-phosphate | chloroplast | 1.1.1.44 | lcl_NC_053049.1_prot_XP_013447150.1_4798 | -
6PG dehydrogenase | Nicotinamide adenine dinucleotide phosphate + 6-Phospho-D-gluconate <-> Nicotinamide adenine dinucleotide phosphate - reduced + CO2, carbon dioxide + Ribulose 5-phosphate | chloroplast | 1.1.1.44 | lcl_NC_053049.1_prot_XP_013447150.1_4798 | -

Genes: LOC11424460, LOC11440318, LOC25481550, lcl_NC_053048.1_prot_XP_003621754.2_670, lcl_NC_053049.1_prot_XP_039684317.1_1974, lcl_NC_053049.1_prot_XP_039684899.1_568, lcl_NC_053049.1_prot_XP_013447150.1_4798, LOC11437926, LOC25482355